380_genome (pavan-kumar-s/community_modelling): formaldehyde assimilation II (assimilatory RuMP Cycle)
Organism: an organism or community that the file does not name
33 reactions and 10 genes.

- D-fructose-1-phosphate ⇌ Glycerone-phosphate + D-Glyceraldehyde in the cytosol. D-Fructose 1-phosphate D-glyceraldehyde-3-phosphate-lyase (EC 4.1.2.13, 4.1.2.7), encoded by NODE_14_4307_3426 or NODE_6_179200_180057.
- D-fructose-1,6-bisphosphate ⇌ Glycerone-phosphate + Glyceraldehyde3-phosphate in the cytosol. D-fructose-1,6-bisphosphate D-glyceraldehyde-3-phosphate-lyase (glycerone-phosphate-forming) (EC 4.1.2.13, 4.1.2.7), encoded by NODE_14_4307_3426 or NODE_6_179200_180057.
- Sedoheptulose 1,7-bisphosphate ⇌ Glycerone-phosphate + D-Erythrose4-phosphate in the cytosol. Sedoheptulose 1,7-bisphosphate D-glyceraldehyde-3-phosphate-lyase (EC 4.1.2.13, 4.1.2.7), encoded by NODE_14_4307_3426 or NODE_6_179200_180057.
- 1,6-di-O-phosphonato-beta-D-fructofuranose ⇌ Glycerone-phosphate + Glyceraldehyde3-phosphate in the cytosol. beta-D-fructose-1,6-bisphosphate D-glyceraldehyde-3-phosphate-lyase (glycerone-phosphate-forming) (EC 4.1.2.13, 4.1.2.7), encoded by NODE_14_4307_3426 or NODE_6_179200_180057.
- D-fructose-6-phosphate + Glyceraldehyde3-phosphate ⇌ D-Xylulose5-phosphate + D-Erythrose4-phosphate in the cytosol. D-Fructose 6-phosphate:D-glyceraldehyde-3-phosphate glycolaldehyde transferase (EC 2.2.1.1), encoded by NODE_11_124535_126514.
- D-Ribulose5-phosphate ⇌ D-Xylulose5-phosphate in the cytosol. D-Ribulose-5-phosphate 3-epimerase (EC 5.1.3.1), encoded by NODE_8_3962_4561 or NODE_8_199843_199205.
- Glyceraldehyde3-phosphate + Sedoheptulose7-phosphate ⇌ ribose-5-phosphate + D-Xylulose5-phosphate in the cytosol. Sedoheptulose-7-phosphate:D-glyceraldehyde-3-phosphate glycolaldehyde transferase (EC 2.2.1.1), encoded by NODE_11_124535_126514.
- ribose-5-phosphate ⇌ D-Ribulose5-phosphate in the cytosol. D-ribose-5-phosphate aldose-ketose-isomerase (EC 5.3.1.6), no gene assigned.
- alpha-D-Ribose 5-phosphate ⇌ D-Ribulose5-phosphate in the cytosol. D-ribose-5-phosphate aldose-ketose-isomerase (EC 5.3.1.6), no gene assigned.
- ribose-5-phosphate + Aminofructose 6-phosphate ⇌ Sedoheptulose7-phosphate + Iminoerythrose 4-phosphate in the cytosol. sedoheptulose-7-phosphate:D-glyceraldehyde-3-phosphate glycolaldehydetransferase (EC 2.2.1.1), encoded by NODE_11_124535_126514.
- Glyceraldehyde3-phosphate + Sedoheptulose7-phosphate ⇌ D-fructose-6-phosphate + D-Erythrose4-phosphate in the cytosol. sedoheptulose-7-phosphate:D-glyceraldehyde-3-phosphate glyceronetransferase (EC 2.2.1.2), encoded by NODE_1_844089_843448.
- ATP + D-fructose-6-phosphate → H+ + ADP + D-fructose-1,6-bisphosphate in the cytosol. ATP:D-fructose-6-phosphate 1-phosphotransferase (EC 2.7.1.11), encoded by NODE_1_533255_532299 or NODE_1_849275_848208.
- CTP + D-fructose-6-phosphate → H+ + CDP + D-fructose-1,6-bisphosphate in the cytosol. CTP:D-fructose-6-phosphate 1-phosphotransferase (EC 2.7.1.11), encoded by NODE_1_533255_532299 or NODE_1_849275_848208.
- UTP + D-fructose-6-phosphate → H+ + UDP + D-fructose-1,6-bisphosphate in the cytosol. UTP:D-fructose-6-phosphate 1-phosphotransferase (EC 2.7.1.11), encoded by NODE_1_533255_532299 or NODE_1_849275_848208.
- ITP + D-fructose-6-phosphate → H+ + IDP + D-fructose-1,6-bisphosphate in the cytosol. ITP:D-fructose-6-phosphate 1-phosphotransferase (EC 2.7.1.11), encoded by NODE_1_533255_532299 or NODE_1_849275_848208.
- Glyceraldehyde3-phosphate + 6-O-phosphonato-beta-D-fructofuranose ⇌ D-Xylulose5-phosphate + D-Erythrose4-phosphate in the cytosol. beta-D-Fructose 6-phosphate:D-glyceraldehyde-3-phosphate glycolaldehyde transferase (EC 2.2.1.1), encoded by NODE_11_124535_126514.
- TPP + D-Xylulose5-phosphate ⇌ Glyceraldehyde3-phosphate + 2-(1,2-Dihydroxyethyl)-TPP in the cytosol. D-xylulose-5-phosphate:thiamin diphosphate glycolaldehydetransferase (EC 2.2.1.1), encoded by NODE_11_124535_126514.
- Glyceraldehyde3-phosphate + Sedoheptulose7-phosphate ⇌ D-Xylulose5-phosphate + alpha-D-Ribose 5-phosphate in the cytosol. Sedoheptulose-7-phosphate:D-glyceraldehyde-3-phosphate glycolaldehyde transferase (EC 2.2.1.1), encoded by NODE_11_124535_126514.
- Aminofructose 6-phosphate + alpha-D-Ribose 5-phosphate ⇌ Sedoheptulose7-phosphate + Iminoerythrose 4-phosphate in the cytosol. sedoheptulose-7-phosphate:D-glyceraldehyde-3-phosphate glycolaldehydetransferase (EC 2.2.1.1), encoded by NODE_11_124535_126514.
- ATP + Sedoheptulose7-phosphate → H+ + ADP + Sedoheptulose 1,7-bisphosphate in the cytosol. ATP:Sedoheptulose 7-phosphate 1-phosphotransferase (EC 2.7.1.11), encoded by NODE_1_533255_532299 or NODE_1_849275_848208.
- CTP + Sedoheptulose7-phosphate → H+ + CDP + Sedoheptulose 1,7-bisphosphate in the cytosol. CTP:Sedoheptulose 7-phosphate 1-phosphotransferase (EC 2.7.1.11), encoded by NODE_1_533255_532299 or NODE_1_849275_848208.
- UTP + Sedoheptulose7-phosphate → H+ + UDP + Sedoheptulose 1,7-bisphosphate in the cytosol. UTP:Sedoheptulose 7-phosphate 1-phosphotransferase (EC 2.7.1.11), encoded by NODE_1_533255_532299 or NODE_1_849275_848208.
- ITP + Sedoheptulose7-phosphate → H+ + IDP + Sedoheptulose 1,7-bisphosphate in the cytosol. ITP:Sedoheptulose 7-phosphate 1-phosphotransferase (EC 2.7.1.11), encoded by NODE_1_533255_532299 or NODE_1_849275_848208.
- TPP + Sedoheptulose7-phosphate ⇌ ribose-5-phosphate + 2-(1,2-Dihydroxyethyl)-TPP in the cytosol. D-Sedoheptulose-7-phosphate:thiamin diphosphate glycolaldehydetransferase (EC 2.2.1.1), encoded by NODE_11_124535_126514.
- TPP + Sedoheptulose7-phosphate ⇌ 2-(1,2-Dihydroxyethyl)-TPP + alpha-D-Ribose 5-phosphate in the cytosol. D-Sedoheptulose-7-phosphate:thiamin diphosphate glycolaldehydetransferase (EC 2.2.1.1), encoded by NODE_11_124535_126514.
- ATP + D-Tagatose 6-phosphate → H+ + ADP + D-Tagatose 1,6-biphosphate in the cytosol. ATP:D-tagatose-6-phosphate 1-phosphotransferase (EC 2.7.1.11), encoded by NODE_1_533255_532299 or NODE_1_849275_848208 or NODE_10_135835_134939 or NODE_12_85738_86655.
- CTP + D-Tagatose 6-phosphate → H+ + CDP + D-Tagatose 1,6-biphosphate in the cytosol. CTP:D-Tagatose 6-phosphate 1-phosphotransferase (EC 2.7.1.11), encoded by NODE_1_533255_532299 or NODE_1_849275_848208.
- UTP + D-Tagatose 6-phosphate → H+ + UDP + D-Tagatose 1,6-biphosphate in the cytosol. UTP:D-Tagatose 6-phosphate 1-phosphotransferase (EC 2.7.1.11), encoded by NODE_1_533255_532299 or NODE_1_849275_848208.
- ITP + D-Tagatose 6-phosphate → H+ + IDP + D-Tagatose 1,6-biphosphate in the cytosol. ITP:D-Tagatose 6-phosphate 1-phosphotransferase (EC 2.7.1.11), encoded by NODE_1_533255_532299 or NODE_1_849275_848208.
- CTP + 6-O-phosphonato-beta-D-fructofuranose → H+ + CDP + 1,6-di-O-phosphonato-beta-D-fructofuranose in the cytosol. CTP:D-fructose-6-phosphate 1-phosphotransferase (EC 2.7.1.11), encoded by NODE_1_533255_532299 or NODE_1_849275_848208.
- UTP + 6-O-phosphonato-beta-D-fructofuranose → H+ + UDP + 1,6-di-O-phosphonato-beta-D-fructofuranose in the cytosol. UTP:D-fructose-6-phosphate 1-phosphotransferase (EC 2.7.1.11), encoded by NODE_1_533255_532299 or NODE_1_849275_848208.
- ITP + 6-O-phosphonato-beta-D-fructofuranose → H+ + IDP + 1,6-di-O-phosphonato-beta-D-fructofuranose in the cytosol. ITP:D-fructose-6-phosphate 1-phosphotransferase (EC 2.7.1.11), encoded by NODE_1_533255_532299 or NODE_1_849275_848208.
- ATP + 6-O-phosphonato-beta-D-fructofuranose → H+ + ADP + 1,6-di-O-phosphonato-beta-D-fructofuranose in the cytosol. ATP:D-fructose-6-phosphate 1-phosphotransferase (EC 2.7.1.11), encoded by NODE_1_533255_532299 or NODE_1_849275_848208.